Limonene and pinene degradation - Rhodococcus erythropolis PR4
KEGG pathway rer00903
Organism: Rhodococcus erythropolis PR4 (Prokaryotes > Bacteria > Actinomycetota > Rhodococcus)
Derived from the reference map by orthology, which does not show that the pathway is active here.
Class: Metabolism > Metabolism of terpenoids and polyketides

## Reactions
  Perillyl aldehyde => Perillic acid. Perillyl aldehyde + H2O + NAD+ <=> Perillic acid + NADH + H+ (R06366, EC 1.2.1.3). Catalysed by aldehyde dehydrogenase (NAD+): RER_05180, RER_07880, RER_08320, RER_08350, RER_11020, RER_33820, RER_49300, RER_57290, RER_pREL1-02580.
  (R)-Limonene => Limonene-1,2-epoxide. (R)-Limonene + NADH + Oxygen + H+ <=> Limonene-1,2-epoxide + NAD+ + H2O (R06398, EC 1.14.13.107). Catalysed by limonene 1,2-monooxygenase: RER_46450.
  Limonene-1,2-epoxide => Limonene-1,2-diol. Limonene-1,2-epoxide + H2O <=> Limonene-1,2-diol (R05784, EC 3.3.2.8). Catalysed by limonene-1,2-epoxide hydrolase: RER_39340, RER_42470.
  (S)-Limonene => (4S)-Limonene-1,2-epoxide. (S)-Limonene + NADH + H+ + Oxygen <=> (4S)-Limonene-1,2-epoxide + NAD+ + H2O (R09385, EC 1.14.13.107). Catalysed by limonene 1,2-monooxygenase: RER_46450.
  (4S)-Limonene-1,2-epoxide => (1R,2R,4S)-Limonene-1,2-diol. (4S)-Limonene-1,2-epoxide + H2O <=> (1R,2R,4S)-Limonene-1,2-diol (R09387, EC 3.3.2.8). Catalysed by limonene-1,2-epoxide hydrolase: RER_39340, RER_42470.
  (S)-Limonene => (4S)-Limonene-1,2-epoxide. (S)-Limonene + NADPH + Oxygen + H+ <=> (4S)-Limonene-1,2-epoxide + NADP+ + H2O (R09389, EC 1.14.13.107). Catalysed by limonene 1,2-monooxygenase: RER_46450.
  (R)-Limonene => Limonene-1,2-epoxide. (R)-Limonene + NADPH + Oxygen + H+ <=> Limonene-1,2-epoxide + NADP+ + H2O (R09393, EC 1.14.13.107). Catalysed by limonene 1,2-monooxygenase: RER_46450.
